One subsystem of GCA_030296915.1 (dienerlab/2026_strain_course), a genome-scale metabolic model of an organism or community that the file does not name: 21 reactions and 15 genes.

- NAD + L-Malate => CO2 + Pyruvate + NADH in the cytosol. (S)-malate:NAD+ oxidoreductase (decarboxylating) (EC 1.1.1.38), encoded by AP028031_1_488.
- H2O + Pyruvate + ATP => Phosphate + 3 H+ + AMP + Phosphoenolpyruvate in the cytosol. ATP:pyruvate,water phosphotransferase (EC 2.7.9.2), no gene assigned.
- 2-Phospho-D-glycerate <=> H2O + Phosphoenolpyruvate in the cytosol. 2-phospho-D-glycerate hydro-lyase (phosphoenolpyruvate-forming) (EC 4.2.1.11), encoded by AP028031_1_2322 or AP028031_1_936.
- NADP + L-Malate => CO2 + Pyruvate + NADPH in the cytosol. (S)-Malate:NADP+ oxidoreductase(oxaloacetate-decarboxylating) (EC 1.1.1.40), encoded by AP028031_1_488.
- H+ + Oxaloacetate => CO2 + Pyruvate in the cytosol. oxaloacetate carboxy-lyase (pyruvate-forming) (EC 1.1.1.38), encoded by AP028031_1_1361 or AP028031_1_1362 or AP028031_1_488.
- H2O + D-fructose-1,6-bisphosphate => Phosphate + D-fructose-6-phosphate in the cytosol. D-Fructose-1,6-bisphosphate 1-phosphohydrolase (EC 3.1.3.11), encoded by AP028031_1_1957.
- D-glucose-6-phosphate <=> D-fructose-6-phosphate in the cytosol. D-glucose-6-phosphate aldose-ketose-isomerase (EC 5.3.1.9), encoded by AP028031_1_245.
- beta-D-Glucose 6-phosphate <=> D-fructose-6-phosphate in the cytosol. beta-D-Glucose 6-phosphate ketol-isomerase (EC 5.3.1.9), encoded by AP028031_1_245.
- D-fructose-1,6-bisphosphate <=> Glycerone-phosphate + Glyceraldehyde3-phosphate in the cytosol. D-fructose-1,6-bisphosphate D-glyceraldehyde-3-phosphate-lyase (glycerone-phosphate-forming) (EC 4.1.2.13), encoded by AP028031_1_2074 or AP028031_1_2445 or AP028031_1_324.
- Glyceraldehyde3-phosphate <=> Glycerone-phosphate in the cytosol. D-glyceraldehyde-3-phosphate aldose-ketose-isomerase (EC 5.3.1.1), encoded by AP028031_1_921.
- Sedoheptulose 1,7-bisphosphate <=> Glycerone-phosphate + D-Erythrose4-phosphate in the cytosol. Sedoheptulose 1,7-bisphosphate D-glyceraldehyde-3-phosphate-lyase (EC 4.1.2.13), encoded by AP028031_1_2074 or AP028031_1_2445 or AP028031_1_324.
- D-fructose-1-phosphate <=> Glycerone-phosphate + D-Glyceraldehyde in the cytosol. D-Fructose 1-phosphate D-glyceraldehyde-3-phosphate-lyase (EC 4.1.2.13), encoded by AP028031_1_2074 or AP028031_1_2445 or AP028031_1_324.
- 1,6-di-O-phosphonato-beta-D-fructofuranose <=> Glycerone-phosphate + Glyceraldehyde3-phosphate in the cytosol. beta-D-fructose-1,6-bisphosphate D-glyceraldehyde-3-phosphate-lyase (glycerone-phosphate-forming) (EC 4.1.2.13), encoded by AP028031_1_2074 or AP028031_1_2445 or AP028031_1_324.
- Phosphate + NAD + Glyceraldehyde3-phosphate <=> H+ + NADH + 1,3-Bisphospho-D-glycerate in the cytosol. D-Glyceraldehyde-3-phosphate:NAD+ oxidoreductase(phosphorylating) (EC 1.2.1.12), encoded by AP028031_1_919.
- ATP + 3-Phosphoglycerate <=> ADP + 1,3-Bisphospho-D-glycerate in the cytosol. ATP:3-phospho-D-glycerate 1-phosphotransferase (EC 2.7.2.3), encoded by AP028031_1_920.
- 2-Phospho-D-glycerate <=> 3-Phosphoglycerate in the cytosol. 2-Phospho-D-glycerate 2,3-phosphomutase (EC 5.4.2.12), encoded by AP028031_1_2305 or AP028031_1_924.
- D-glucose-6-phosphate <=> beta-D-Glucose 6-phosphate in the cytosol. alpha-D-Glucose 6-phosphate ketol-isomerase (EC 5.3.1.9), encoded by AP028031_1_245.
- 3-Phospho-D-erythronate <=> H2O + Phosphoenol-4-deoxy-3-tetrulosonate in the cytosol. 3-Phospho-D-erythronate hydro-lyase (EC 4.2.1.11), encoded by AP028031_1_2322 or AP028031_1_936.
- 6-O-phosphonato-alpha-D-glucopyranose <=> 6-O-phosphonato-beta-D-fructofuranose in the cytosol. alpha-D-Glucose 6-phosphate ketol-isomerase (EC 5.3.1.9), encoded by AP028031_1_245.
- H2O + 1,6-di-O-phosphonato-beta-D-fructofuranose => Phosphate + 6-O-phosphonato-beta-D-fructofuranose in the cytosol. beta-D-Fructose 1,6-bisphosphate 1-phosphohydrolase (EC 3.1.3.11), encoded by AP028031_1_1957.
- H2O + 1,6-di-O-phosphonato-beta-D-fructofuranose => Phosphate + D-fructose-6-phosphate in the cytosol. Fructose-bisphosphatase (EC 3.1.3.11), encoded by AP028031_1_1957.

Genes: AP028031_1_488, AP028031_1_1361, AP028031_1_1362, AP028031_1_2322, AP028031_1_936, AP028031_1_1957, AP028031_1_245, AP028031_1_921, AP028031_1_919, AP028031_1_2074, AP028031_1_2445, AP028031_1_324, AP028031_1_920, AP028031_1_2305, AP028031_1_924

Subsystem: gluconeogenesis I